Metabolic pathways - Pseudomonas aeruginosa B136-33 (part 5 of 10)
KEGG pathway psg01100
Organism: Pseudomonas aeruginosa B136-33 (Prokaryotes > Bacteria > other Gammaproteobacteria > Pseudomonas)
Genes are placed on KEGG's reference pathway by orthology. The organism may not use every step.

[UDP-MurNAc biosynthesis, anhMurNAc => UDP-MurNAc (module M00996, complete in this genome)]
Step 1: 1,6-Anhydro-N-acetyl-beta-muramate <=> N-Acetylmuramic acid 6-phosphate. ATP + 1,6-Anhydro-N-acetyl-beta-muramate + H2O <=> ADP + N-Acetylmuramic acid 6-phosphate (R12755, EC 2.7.1.170). Catalysed by anhydro-N-acetylmuramic acid kinase: anmK (G655_03285).
Step 2: N-Acetylmuramic acid 6-phosphate <=> N-Acetylmuramate. N-Acetylmuramic acid 6-phosphate + H2O <=> N-Acetylmuramate + Orthophosphate (R11785, EC 3.1.3.105). Catalysed by N-acetyl-D-muramate 6-phosphate phosphatase: G655_08985.
Step 3: N-Acetylmuramate <=> N-Acetylmuramic acid alpha-1-phosphate. N-Acetylmuramate + ATP <=> N-Acetylmuramic acid alpha-1-phosphate + ADP (R11024, EC 2.7.1.221). Catalysed by N-acetylmuramate 1-kinase: G655_03015.
Step 4: N-Acetylmuramic acid alpha-1-phosphate <=> UDP-N-acetylmuramate. N-Acetylmuramic acid alpha-1-phosphate + UTP <=> UDP-N-acetylmuramate + Diphosphate (R11025, EC 2.7.7.99). Catalysed by N-acetyl-alpha-D-muramate 1-phosphate uridylyltransferase: G655_03020.

[Serine biosynthesis, glycerate-3P => serine (module M00020, complete in this genome)]
Step 1: 3-Phospho-D-glycerate <=> 3-Phosphonooxypyruvate. 3-Phospho-D-glycerate + NAD+ <=> 3-Phosphonooxypyruvate + NADH + H+ (R01513, EC 1.1.1.95). Catalysed by D-3-phosphoglycerate dehydrogenase / 2-oxoglutarate reductase: G655_01595.
Step 2: 3-Phosphonooxypyruvate <=> O-Phospho-L-serine. O-Phospho-L-serine + 2-Oxoglutarate <=> 3-Phosphonooxypyruvate + L-Glutamate (R04173, EC 2.6.1.52). Catalysed by phosphoserine aminotransferase: G655_09010.
Step 3: O-Phospho-L-serine <=> L-Serine. O-Phospho-L-serine + H2O <=> L-Serine + Orthophosphate (R00582, EC 3.1.3.3). Catalysed by phosphoserine phosphatase: G655_26145; phosphoserine / homoserine phosphotransferase: thrH.

[Phenylalanine biosynthesis, chorismate => phenylpyruvate => phenylalanine (module M00024, complete in this genome)]
Step 1: Chorismate <=> Prephenate (R01715, EC 5.4.99.5). Catalysed by chorismate mutase: G655_27295; chorismate mutase / prephenate dehydratase: G655_09015.
Step 2: Prephenate <=> Phenylpyruvate. Prephenate <=> Phenylpyruvate + H2O + CO2 (R01373, EC 4.2.1.51, 4.2.1.91). Catalysed by cyclohexadienyl dehydratase: G655_07340; chorismate mutase / prephenate dehydratase: G655_09015.
Step 3: Phenylpyruvate <=> L-Phenylalanine. L-Phenylalanine + 2-Oxoglutarate <=> Phenylpyruvate + L-Glutamate (R00694, EC 2.6.1.1, 2.6.1.57, 2.6.1.9). Catalysed by aspartate aminotransferase: G655_21000; histidinol-phosphate aminotransferase: G655_09020, G655_12365, G655_22865; aromatic-amino-acid transaminase: G655_09100.

[Tyrosine biosynthesis, chorismate => arogenate => tyrosine (module M00040, complete in this genome)]
Step 1: Chorismate <=> Prephenate. Reaction R01715 (G655_27295, G655_09015), as in step 1 of module M00024.
Step 2: Prephenate <=> L-Arogenate. Oxaloacetate + L-Arogenate <=> L-Aspartate + Prephenate (R01731, EC 2.6.1.57). Catalysed by aromatic-amino-acid transaminase: G655_09100.
Step 3: L-Arogenate <=> L-Tyrosine. L-Arogenate + NAD+ <=> L-Tyrosine + CO2 + NADH + H+ (R00732, EC 1.3.1.43). Catalysed by cyclohexadieny/prephenate dehydrogenase / 3-phosphoshikimate 1-carboxyvinyltransferase: G655_09025.

[Pentose phosphate pathway, non-oxidative phase, fructose-6P => ribose-5P (module M00007, complete in this genome)]
Step 1: D-Fructose 6-phosphate + D-Glyceraldehyde 3-phosphate <=> D-Erythrose 4-phosphate + D-Xylulose 5-phosphate (R01067, EC 2.2.1.1). Catalysed by transketolase: G655_02775.
Step 2: D-Erythrose 4-phosphate + D-Fructose 6-phosphate <=> Sedoheptulose 7-phosphate + D-Glyceraldehyde 3-phosphate. Reaction R08575. No gene is listed for this step.
Step 3: Sedoheptulose 7-phosphate + D-Glyceraldehyde 3-phosphate <=> D-Ribose 5-phosphate + D-Xylulose 5-phosphate (R01641, EC 2.2.1.1). Catalysed by transketolase: G655_02775.
Step 4: D-Xylulose 5-phosphate <=> D-Ribulose 5-phosphate. D-Ribulose 5-phosphate <=> D-Xylulose 5-phosphate (R01529, EC 5.1.3.1). Catalysed by ribulose-phosphate 3-epimerase: G655_03070.
Step 5: D-Ribulose 5-phosphate <=> D-Ribose 5-phosphate. Reaction R01056. No gene is listed for this step.

[Proline biosynthesis, glutamate => proline (module M00015, complete in this genome)]
Step 1: L-Glutamate <=> L-Glutamyl 5-phosphate. ATP + L-Glutamate <=> ADP + L-Glutamyl 5-phosphate (R00239, EC 2.7.2.11). Catalysed by glutamate 5-kinase: G655_24060.
Step 2: L-Glutamyl 5-phosphate <=> L-Glutamate 5-semialdehyde. L-Glutamate 5-semialdehyde + Orthophosphate + NADP+ <=> L-Glutamyl 5-phosphate + NADPH + H+ (R03313, EC 1.2.1.41). Catalysed by glutamate-5-semialdehyde dehydrogenase: proA (G655_04645).
Step 3: L-Glutamate 5-semialdehyde <=> (S)-1-Pyrroline-5-carboxylate. L-Glutamate 5-semialdehyde <=> (S)-1-Pyrroline-5-carboxylate + H2O (R03314). Non-enzymatic.
Step 4: (S)-1-Pyrroline-5-carboxylate <=> L-Proline. L-Proline + NADP+ <=> (S)-1-Pyrroline-5-carboxylate + NADPH + H+ (R01251, EC 1.5.1.2). Catalysed by pyrroline-5-carboxylate reductase: G655_02005.

[UDP-Glc biosynthesis, Glc => UDP-Glc (module M00549, complete in this genome)]
Step 1: alpha-D-Glucose <=> alpha-D-Glucose 6-phosphate. ATP + alpha-D-Glucose <=> ADP + alpha-D-Glucose 6-phosphate (R01786, EC 2.7.1.2). Catalysed by glucokinase: glk (G655_08875).
Step 2: alpha-D-Glucose 6-phosphate <=> D-Glucose 1-phosphate. D-Glucose 1-phosphate <=> alpha-D-Glucose 6-phosphate (R00959, EC 5.4.2.2). Catalysed by phosphomannomutase / phosphoglucomutase: G655_28010.
Step 3: D-Glucose 1-phosphate <=> UDP-glucose. UTP + D-Glucose 1-phosphate <=> Diphosphate + UDP-glucose (R00289, EC 2.7.7.9). Catalysed by UTP--glucose-1-phosphate uridylyltransferase: G655_14985.

[Betaine biosynthesis, choline => betaine (module M00555, complete in this genome)]
Step 1: Choline <=> Betaine aldehyde. Choline + Acceptor <=> Betaine aldehyde + Reduced acceptor (R01025, EC 1.1.99.1). Catalysed by choline dehydrogenase: G655_28260.
Step 2: Betaine aldehyde <=> Betaine. Betaine aldehyde + NAD+ + H2O <=> Betaine + NADH + 2 H+ (R02565, EC 1.2.1.8). Catalysed by betaine-aldehyde dehydrogenase: G655_28265. Alternatively: Betaine aldehyde + NADP+ + H2O <=> Betaine + NADPH + 2 H+ (R02566, EC 1.2.1.8). Catalysed by betaine-aldehyde dehydrogenase: G655_28265.

[Assimilatory nitrate reduction, nitrate => ammonia (module M00531, complete in this genome)]
Step 1: Nitrate <=> Nitrite. Reaction R00798 (narG, narH, G655_16270, G655_05345, G655_19380, G655_19385), as in step 1 of module M00529.
Step 2: Nitrite <=> Ammonia. Ammonia + 3 NAD+ + 2 H2O <=> Nitrite + 3 NADH + 3 H+ (R00787, EC 1.7.1.4). Catalysed by nitrite reductase [NAD(P)H] small subunit: G655_16265; nitrite reductase [NAD(P)H] large subunit: G655_16260. Alternatively: Ammonia + 3 NADP+ + 2 H2O <=> Nitrite + 3 NADPH + 3 H+ (R00789, EC 1.7.1.4). Catalysed by nitrite reductase [NAD(P)H] small subunit: G655_16265; nitrite reductase [NAD(P)H] large subunit: G655_16260.

[Phosphatidylethanolamine (PE) biosynthesis, PA => PS => PE (module M00093, complete in this genome)]
Step 1: Phosphatidate <=> CDP-diacylglycerol. CTP + Phosphatidate <=> Diphosphate + CDP-diacylglycerol (R01799, EC 2.7.7.41). Catalysed by phosphatidate cytidylyltransferase: G655_06540, G655_12340.
Step 2: CDP-diacylglycerol <=> Phosphatidylserine. CDP-diacylglycerol + L-Serine <=> CMP + Phosphatidylserine (R01800, EC 2.7.8.8). Catalysed by CDP-diacylglycerol---serine O-phosphatidyltransferase: G655_24745.
Step 3: Phosphatidylserine <=> Phosphatidylethanolamine. Phosphatidylserine <=> Phosphatidylethanolamine + CO2 (R02055, EC 4.1.1.65). Catalysed by phosphatidylserine decarboxylase: psd (G655_26130).

[Arginine biosynthesis, ornithine => arginine (module M00844, complete in this genome)]
Step 1: Carbamoyl phosphate + L-Ornithine <=> L-Citrulline. Carbamoyl phosphate + L-Ornithine <=> Orthophosphate + L-Citrulline (R01398, EC 2.1.3.3). Catalysed by ornithine carbamoyltransferase: G655_07115, G655_27220.
Step 2: L-Citrulline + L-Aspartate <=> N-(L-Arginino)succinate. ATP + L-Citrulline + L-Aspartate <=> AMP + Diphosphate + N-(L-Arginino)succinate (R01954, EC 6.3.4.5). Catalysed by argininosuccinate synthase: G655_07175.
Step 3: N-(L-Arginino)succinate <=> L-Arginine + Fumarate. N-(L-Arginino)succinate <=> Fumarate + L-Arginine (R01086, EC 4.3.2.1). Catalysed by argininosuccinate lyase: G655_27700.

[D-Arginine racemization, D-arginine => L-arginine (module M00947, complete in this genome)]
Step 1: D-Arginine <=> 5-Guanidino-2-oxopentanoate. D-Arginine + Acceptor + H2O <=> 5-Guanidino-2-oxopentanoate + Ammonia + Reduced acceptor (R11018, EC 1.4.99.6). Catalysed by D-arginine dehydrogenase: G655_05380.
Step 2: 5-Guanidino-2-oxopentanoate <=> L-Arginine. 5-Guanidino-2-oxopentanoate + NADH + H+ + Ammonia <=> L-Arginine + NAD+ + H2O (R11031, EC 1.4.1.25). Catalysed by L-arginine dehydrogenase: G655_05385. Alternatively: 5-Guanidino-2-oxopentanoate + NADPH + H+ + Ammonia <=> L-Arginine + NADP+ + H2O (R11032, EC 1.4.1.25). Catalysed by L-arginine dehydrogenase: G655_05385.

[UDP-QuiNAc biosynthesis, UDP-GlcNAc => UDP-QuiNAc (module M01009, complete in this genome)]
Step 1: UDP-N-acetyl-alpha-D-glucosamine <=> UDP-2-acetamido-4-dehydro-2,6-dideoxyglucose. UDP-N-acetyl-alpha-D-glucosamine <=> UDP-2-acetamido-4-dehydro-2,6-dideoxyglucose + H2O (R10266, EC 4.2.1.135). Catalysed by UDP-N-acetylglucosamine 4,6-dehydratase: G655_09090.
Step 2: UDP-2-acetamido-4-dehydro-2,6-dideoxyglucose <=> UDP-2-acetamido-2,6-dideoxy-alpha-D-glucose. UDP-2-acetamido-4-dehydro-2,6-dideoxyglucose + NADPH + H+ <=> UDP-2-acetamido-2,6-dideoxy-alpha-D-glucose + NADP+ (R12556, EC 1.1.1.426). Catalysed by UDP-N-acetyl-alpha-D-quinovosamine dehydrogenase: G655_09080. Alternatively: UDP-2-acetamido-4-dehydro-2,6-dideoxyglucose + NADH + H+ <=> UDP-2-acetamido-2,6-dideoxy-alpha-D-glucose + NAD+ (R12760, EC 1.1.1.426). Catalysed by UDP-N-acetyl-alpha-D-quinovosamine dehydrogenase: G655_09080.

[GDP-Man biosynthesis, Fru-6P => GDP-Man (module M01000, complete in this genome)]
Step 1: D-Fructose 6-phosphate <=> D-Mannose 6-phosphate. D-Mannose 6-phosphate <=> D-Fructose 6-phosphate (R00772, EC 5.3.1.8). Catalysed by mannose-1-phosphate guanylyltransferase / mannose-6-phosphate isomerase: G655_07045, G655_13885, G655_28675.
Step 2: D-Mannose 6-phosphate <=> D-Mannose 1-phosphate (R01818, EC 5.4.2.8). Catalysed by phosphomannomutase / phosphoglucomutase: G655_28010.
Step 3: D-Mannose 1-phosphate <=> GDP-mannose. GTP + D-Mannose 1-phosphate <=> Diphosphate + GDP-mannose (R00885, EC 2.7.7.13). Catalysed by mannose-1-phosphate guanylyltransferase / mannose-6-phosphate isomerase: G655_07045, G655_13885, G655_28675.

[GDP-D-Rha biosynthesis, GDP-Man => GDP-D-Rha (module M01018, complete in this genome)]
Step 1: GDP-mannose <=> GDP-4-dehydro-6-deoxy-D-mannose. GDP-mannose <=> GDP-4-dehydro-6-deoxy-D-mannose + H2O (R00888, EC 4.2.1.47). Catalysed by GDPmannose 4,6-dehydratase: G655_28680.
Step 2: GDP-4-dehydro-6-deoxy-D-mannose <=> GDP-6-deoxy-D-mannose. GDP-6-deoxy-D-mannose + NAD+ <=> GDP-4-dehydro-6-deoxy-D-mannose + NADH + H+ (R03397, EC 1.1.1.281). Catalysed by GDP-4-dehydro-6-deoxy-D-mannose reductase: G655_28685. Alternatively: GDP-6-deoxy-D-mannose + NADP+ <=> GDP-4-dehydro-6-deoxy-D-mannose + NADPH + H+ (R03399, EC 1.1.1.281). Catalysed by GDP-4-dehydro-6-deoxy-D-mannose reductase: G655_28685.

[GABA biosynthesis, eukaryotes, putrescine => GABA (module M00135, complete in this genome)]
Step 1: Putrescine <=> N-Acetylputrescine. Reaction R01156. No gene is listed for this step.
Step 2: N-Acetylputrescine <=> N4-Acetylaminobutanal. N-Acetylputrescine + H2O + Oxygen <=> N4-Acetylaminobutanal + Ammonia + Hydrogen peroxide (R04025, EC 1.4.3.4). Catalysed by monoamine oxidase: G655_02145.
Step 3: N4-Acetylaminobutanal <=> 4-Acetamidobutanoate. N4-Acetylaminobutanal + NAD+ + H2O <=> 4-Acetamidobutanoate + NADH + H+ (R05050, EC 1.2.1.3). Catalysed by aldehyde dehydrogenase (NAD+): G655_25835.
Step 4: 4-Acetamidobutanoate <=> 4-Aminobutanoate. Reaction R01987. No gene is listed for this step.

[Glutathione biosynthesis, glutamate => glutathione (module M00118, complete in this genome)]
Step 1: L-Glutamate <=> gamma-L-Glutamyl-L-cysteine. ATP + L-Glutamate + L-Cysteine <=> ADP + Orthophosphate + gamma-L-Glutamyl-L-cysteine (R00894, EC 6.3.2.2). Catalysed by glutamate---cysteine ligase: G655_27390; glutamate---cysteine ligase / carboxylate-amine ligase: G655_14205.
Step 2: gamma-L-Glutamyl-L-cysteine <=> Glutathione. ATP + gamma-L-Glutamyl-L-cysteine + Glycine <=> ADP + Orthophosphate + Glutathione (R00497, EC 6.3.2.3). Catalysed by glutathione synthase: G655_02075.

[Anthranilate degradation, anthranilate => catechol (module M00637, complete in this genome)]
Step 1: Anthranilate <=> Catechol. Anthranilate + Oxygen + NADH + H+ <=> Catechol + Ammonia + CO2 + NAD+ (R00823, EC 1.14.12.1). Catalysed by anthranilate 1,2-dioxygenase (deaminating, decarboxylating) large subunit: G655_12465; anthranilate 1,2-dioxygenase (deaminating, decarboxylating) small subunit: G655_12460; anthranilate 1,2-dioxygenase reductase component: antC (G655_12455). Alternatively: Anthranilate + Oxygen + NADPH + H+ <=> Catechol + Ammonia + CO2 + NADP+ (R00825, EC 1.14.12.1). Catalysed by anthranilate 1,2-dioxygenase (deaminating, decarboxylating) large subunit: G655_12465; anthranilate 1,2-dioxygenase (deaminating, decarboxylating) small subunit: G655_12460; anthranilate 1,2-dioxygenase reductase component: antC.

[Phosphate acetyltransferase-acetate kinase pathway, acetyl-CoA => acetate (module M00579, complete in this genome)]
Step 1: Acetyl-CoA <=> Acetyl phosphate. Acetyl-CoA + Orthophosphate <=> CoA + Acetyl phosphate (R00230, EC 2.3.1.8). Catalysed by phosphate acetyltransferase: G655_21185.
Step 2: Acetyl phosphate <=> Acetate. ATP + Acetate <=> ADP + Acetyl phosphate (R00315, EC 2.7.2.1). Catalysed by acetate kinase: G655_21180.

[Lipoic acid biosynthesis, plants and bacteria, octanoyl-ACP => dihydrolipoyl-E2/H (module M00881, complete in this genome)]
Step 1: Octanoyl-[acp] <=> [Lipoyl-carrier protein E2]-N6-octanoyl-L-lysine. Reaction R12427. No gene is listed for this step.
Step 2: [Lipoyl-carrier protein E2]-N6-octanoyl-L-lysine <=> Enzyme N6-(dihydrolipoyl)lysine. [Lipoyl-carrier protein E2]-N6-octanoyl-L-lysine + [Fe-S] cluster scaffold protein carrying a [4Fe-4S]2+ cluster + 2 S-Adenosyl-L-methionine + 2 Reduced [2Fe-2S] ferredoxin + 8 H+ <=> Enzyme N6-(dihydrolipoyl)lysine + [Fe-S] cluster scaffold protein + 2 Hydrogen sulfide + 4 Fe2+ + 2 L-Methionine + 2 5'-Deoxyadenosine + 2 Oxidized [2Fe-2S] ferredoxin (R12423, EC 2.8.1.8). Catalysed by lipoyl synthase: G655_04700.
Step 3: From the substrate of step 1: Octanoyl-[acp] <=> [Glycine cleavage system H]-N6-octanoyl-L-lysine. Reaction R12428. No gene is listed for this step.
Step 4: [Glycine cleavage system H]-N6-octanoyl-L-lysine <=> Dihydrolipoylprotein. [Glycine cleavage system H]-N6-octanoyl-L-lysine + [Fe-S] cluster scaffold protein carrying a [4Fe-4S]2+ cluster + 2 S-Adenosyl-L-methionine + 2 Reduced [2Fe-2S] ferredoxin + 8 H+ <=> Dihydrolipoylprotein + [Fe-S] cluster scaffold protein + 2 Hydrogen sulfide + 4 Fe2+ + 2 L-Methionine + 2 5'-Deoxyadenosine + 2 Oxidized [2Fe-2S] ferredoxin (R12424, EC 2.8.1.8). Catalysed by lipoyl synthase: G655_04700.

[Proline degradation, proline => glutamate (module M00970, complete in this genome)]
Step 1: L-Proline <=> (S)-1-Pyrroline-5-carboxylate. L-Proline + Quinone <=> (S)-1-Pyrroline-5-carboxylate + Hydroquinone (R01253, EC 1.5.5.2). Catalysed by RHH-type transcriptional regulator, proline utilization regulon repressor / proline dehydrogenase / delta 1-pyrroline-5-carboxylate dehydrogenase: G655_21455.
Step 2: (S)-1-Pyrroline-5-carboxylate <=> L-Glutamate 5-semialdehyde. L-Glutamate 5-semialdehyde <=> (S)-1-Pyrroline-5-carboxylate + H2O (R03314). Non-enzymatic.
Step 3: L-Glutamate 5-semialdehyde <=> L-Glutamate. L-Glutamate 5-semialdehyde + NADP+ + H2O <=> L-Glutamate + NADPH + H+ (R13148, EC 1.2.1.88). Catalysed by RHH-type transcriptional regulator, proline utilization regulon repressor / proline dehydrogenase / delta 1-pyrroline-5-carboxylate dehydrogenase: G655_21455.

[Cobalamin biosynthesis, anaerobic, uroporphyrinogen III => sirohydrochlorin => cobyrinate a,c-diamide (module M00924, partly present)]
Step 1: Uroporphyrinogen III <=> Precorrin 2. Reaction R03194 (G655_11945, G655_02575, G655_16275, G655_27675), as in step 6 of module M00846.
Step 2: Precorrin 2 <=> Sirohydrochlorin. Reaction R03947 (G655_11945), as in step 7 of module M00846.
Step 3: Sirohydrochlorin <=> Cobalt-sirohydrochlorin. Reaction R05807. No gene is listed for this step.
Step 4: Cobalt-sirohydrochlorin <=> Cobalt-factor III. Cobalt-sirohydrochlorin + S-Adenosyl-L-methionine <=> Cobalt-factor III + S-Adenosyl-L-homocysteine (R05808, EC 2.1.1.151). Catalysed by precorrin-2/cobalt-factor-2 C20-methyltransferase: G655_10285.
Step 5: Cobalt-factor III <=> Cobalt-precorrin 4. S-Adenosyl-L-methionine + Cobalt-factor III + Reduced acceptor <=> S-Adenosyl-L-homocysteine + Cobalt-precorrin 4 + Acceptor (R11580, EC 2.1.1.272). Catalysed by cobalt-precorrin 5A hydrolase / cobalt-factor III methyltransferase / precorrin-3B C17-methyltransferase: G655_10290.
Step 6: Cobalt-precorrin 4 <=> Cobalt-precorrin 5A. Cobalt-precorrin 4 + S-Adenosyl-L-methionine <=> Cobalt-precorrin 5A + S-Adenosyl-L-homocysteine (R05810, EC 2.1.1.271). Catalysed by precorrin-4/cobalt-precorrin-4 C11-methyltransferase: G655_10050.
Step 7: Cobalt-precorrin 5A <=> Cobalt-precorrin 5B. Cobalt-precorrin 5A + H2O <=> Cobalt-precorrin 5B + Acetaldehyde (R07772, EC 3.7.1.12). Catalysed by cobalt-precorrin 5A hydrolase: G655_10055; cobalt-precorrin 5A hydrolase / cobalt-factor III methyltransferase / precorrin-3B C17-methyltransferase: G655_10290.
Step 8: Cobalt-precorrin 5B <=> Cobalt-precorrin 6. Cobalt-precorrin 5B + S-Adenosyl-L-methionine <=> Cobalt-precorrin 6 + S-Adenosyl-L-homocysteine (R07773, EC 2.1.1.195). Catalysed by cobalt-precorrin-5B (C1)-methyltransferase: cbiD (G655_10265).
Step 9: Cobalt-precorrin 6 <=> Cobalt-dihydro-precorrin 6. Cobalt-precorrin 6 + NADH + H+ <=> Cobalt-dihydro-precorrin 6 + NAD+ (R05812, EC 1.3.1.106). Catalysed by precorrin-6A/cobalt-precorrin-6A reductase: G655_10260.
Step 10: Cobalt-dihydro-precorrin 6 <=> Cobalt-precorrin 7. Cobalt-dihydro-precorrin 6 + S-Adenosyl-L-methionine <=> Cobalt-precorrin 7 + S-Adenosyl-L-homocysteine + CO2 (R07774, EC 2.1.1.196). Catalysed by precorrin-6B C5,15-methyltransferase / cobalt-precorrin-6B C5,C15-methyltransferase: G655_10270.
Step 11: Cobalt-precorrin 7 <=> Cobalt-precorrin 8. Cobalt-precorrin 7 + S-Adenosyl-L-methionine <=> Cobalt-precorrin 8 + S-Adenosyl-L-homocysteine (R07775, EC 2.1.1.289). Catalysed by precorrin-6B C5,15-methyltransferase / cobalt-precorrin-6B C5,C15-methyltransferase: G655_10270.
Step 12: Cobalt-precorrin 8 <=> Cobyrinate (R05814, EC 5.4.99.60). Catalysed by precorrin-8X/cobalt-precorrin-8 methylmutase: cobH (G655_10280).
Step 13: Cobyrinate <=> Cob(II)yrinate a,c diamide. Cobyrinate + 2 L-Glutamine + 2 ATP + 2 H2O <=> Cob(II)yrinate a,c diamide + 2 L-Glutamate + 2 ADP + 2 Orthophosphate (R05815, EC 6.3.5.11). Catalysed by cobyrinic acid a,c-diamide synthase: G655_18800.

[Cobalamin biosynthesis, aerobic, uroporphyrinogen III => precorrin 2 => cobyrinate a,c-diamide (module M00925, partly present)]
Step 1: Uroporphyrinogen III <=> Precorrin 2. Reaction R03194 (G655_11945, G655_02575, G655_16275, G655_27675), as in step 6 of module M00846.
Step 2: Precorrin 2 <=> Precorrin 3A. S-Adenosyl-L-methionine + Precorrin 2 <=> S-Adenosyl-L-homocysteine + Precorrin 3A + H+ (R03948, EC 2.1.1.130). Catalysed by precorrin-2/cobalt-factor-2 C20-methyltransferase: G655_10285.
Step 3: Precorrin 3A <=> Precorrin 3B. Precorrin 3A + Oxygen + NADH + H+ <=> Precorrin 3B + NAD+ + H2O (R05217, EC 1.14.13.83). Catalysed by precorrin-3B synthase: G655_10275.
Step 4: Precorrin 3B <=> Precorrin 4. S-Adenosyl-L-methionine + Precorrin 3B <=> S-Adenosyl-L-homocysteine + Precorrin 4 (R05180, EC 2.1.1.131). Catalysed by cobalt-precorrin 5A hydrolase / cobalt-factor III methyltransferase / precorrin-3B C17-methyltransferase: G655_10290.
Step 5: Precorrin 4 <=> Precorrin 5. S-Adenosyl-L-methionine + Precorrin 4 <=> S-Adenosyl-L-homocysteine + Precorrin 5 (R05181, EC 2.1.1.133). Catalysed by precorrin-4/cobalt-precorrin-4 C11-methyltransferase: G655_10050.
Step 6: Precorrin 5 <=> Precorrin 6X. Reaction R05219. No gene is listed for this step.
Step 7: Precorrin 6X <=> Precorrin 6Y. Precorrin 6Y + NADP+ <=> Precorrin 6X + NADPH + H+ (R05150, EC 1.3.1.54). Catalysed by precorrin-6A/cobalt-precorrin-6A reductase: G655_10260.
Step 8: Precorrin 6Y <=> Precorrin 8X. 2 S-Adenosyl-L-methionine + Precorrin 6Y <=> 2 S-Adenosyl-L-homocysteine + Precorrin 8X + CO2 (R05149, EC 2.1.1.132). Catalysed by precorrin-6B C5,15-methyltransferase / cobalt-precorrin-6B C5,C15-methyltransferase: G655_10270.
Step 9: Precorrin 8X <=> Hydrogenobyrinate (R05177, EC 5.4.99.61). Catalysed by precorrin-8X/cobalt-precorrin-8 methylmutase: cobH.
Step 10: Hydrogenobyrinate <=> Hydrogenobyrinate a,c diamide. Hydrogenobyrinate + 2 L-Glutamine + 2 ATP + 2 H2O <=> Hydrogenobyrinate a,c diamide + 2 Orthophosphate + 2 L-Glutamate + 2 ADP (R05224, EC 6.3.5.9). Catalysed by cobyrinic acid a,c-diamide synthase: G655_18800.
Step 11: Hydrogenobyrinate a,c diamide <=> Cob(II)yrinate a,c diamide. Hydrogenobyrinate a,c diamide + Cobalt ion + ATP + H2O <=> Cob(II)yrinate a,c diamide + Orthophosphate + ADP + H+ (R05227, EC 6.6.1.2). Catalysed by cobaltochelatase CobN: cobN (G655_10075), cobN (G655_15490).

[Glycolysis (Embden-Meyerhof pathway), glucose => pyruvate (module M00001, partly present)]
Step 1: alpha-D-Glucose <=> alpha-D-Glucose 6-phosphate. Reaction R01786 (glk), as in step 1 of module M00549.
Step 2: alpha-D-Glucose 6-phosphate <=> D-Fructose 6-phosphate (R13199, EC 5.3.1.9). Catalysed by glucose-6-phosphate isomerase: pgi (G655_24940).
Step 3: D-Fructose 6-phosphate <=> D-Fructose 1,6-bisphosphate. Reaction R00756 or R05805. No gene is listed for this step.
Step 4: D-Fructose 1,6-bisphosphate <=> Glycerone phosphate + D-Glyceraldehyde 3-phosphate. Reaction R01068 (G655_02810), as in step 7 of module M00003.
Step 5: Glycerone phosphate <=> D-Glyceraldehyde 3-phosphate. Reaction R01015 (tpiA), as in step 6 of module M00003.
Step 6: D-Glyceraldehyde 3-phosphate <=> 3-Phospho-D-glyceroyl phosphate. Reaction R01061 (G655_08865, G655_09780), as in step 5 of module M00003.
Step 7: 3-Phospho-D-glyceroyl phosphate <=> 3-Phospho-D-glycerate. Reaction R01512 (pgk), as in step 4 of module M00003.
Step 8: 3-Phospho-D-glycerate <=> 2-Phospho-D-glycerate. Reaction R01518 (G655_27005), as in step 3 of module M00003.
Step 9: 2-Phospho-D-glycerate <=> Phosphoenolpyruvate. Reaction R00658 (eno), as in step 2 of module M00003.
Step 10: Phosphoenolpyruvate <=> Pyruvate. ATP + Pyruvate <=> ADP + Phosphoenolpyruvate (R00200, EC 2.7.1.40). Catalysed by pyruvate kinase: G655_17725, G655_22265.

[Reductive citrate cycle (Arnon-Buchanan cycle) (module M00173, partly present)]
Step 1: Acetyl-CoA <=> Pyruvate. Reaction R01196 or R10866. No gene is listed for this step.
Step 2: Pyruvate <=> Phosphoenolpyruvate. ATP + Pyruvate + H2O <=> AMP + Phosphoenolpyruvate + Orthophosphate (R00199, EC 2.7.9.2). Catalysed by pyruvate, water dikinase: G655_16315.
Step 3: Phosphoenolpyruvate <=> Oxaloacetate. Orthophosphate + Oxaloacetate <=> H2O + Phosphoenolpyruvate + CO2 (R00345, EC 4.1.1.31). Catalysed by phosphoenolpyruvate carboxylase: G655_06360.
Alternative to steps 2-3: Pyruvate <=> Oxaloacetate. ATP + Pyruvate + HCO3- <=> ADP + Orthophosphate + Oxaloacetate (R00344, EC 6.4.1.1). Catalysed by pyruvate carboxylase subunit A: G655_28585; pyruvate carboxylase subunit B: G655_28580.
Step 4: Oxaloacetate <=> (S)-Malate. Reaction R00342. No gene is listed for this step.
Step 5: (S)-Malate <=> Fumarate. Reaction R01082 (G655_22285, G655_21085, fumC), as in step 9 of module M00009.
Step 6: Fumarate <=> Succinate. Reaction R02164 (sdhA, sdhB, G655_17305, G655_17300), as in step 8 of module M00009.
Step 7: Succinate <=> Succinyl-CoA. Reaction R00405 (G655_17265, sucC), as in step 7 of module M00009.
Step 8: Succinyl-CoA <=> 2-Oxoglutarate. Reaction R01197. No gene is listed for this step.
Step 9: 2-Oxoglutarate <=> Isocitrate. Reaction R00267 (G655_11880, G655_11885), as in step 3 of module M00009.
Step 10: Isocitrate <=> cis-Aconitate. Reaction R01900 (G655_16230, acnA), as in step 2 of module M00009.
Step 11: cis-Aconitate <=> Citrate. Reaction R01325 (G655_16230, acnA), as in step 2 of module M00009.
Step 12: Citrate <=> (3S)-Citryl-CoA. Reaction R01322. No gene is listed for this step.
Step 13: (3S)-Citryl-CoA <=> Oxaloacetate + Acetyl-CoA. Reaction R00354. No gene is listed for this step.

[KDO2-lipid A biosynthesis, Raetz pathway, LpxL-LpxM type (module M00060, partly present)]
Step 1: UDP-N-acetyl-alpha-D-glucosamine <=> UDP-3-O-(3-hydroxytetradecanoyl)-N-acetylglucosamine. (3R)-3-Hydroxytetradecanoyl-[acyl-carrier protein] + UDP-N-acetyl-alpha-D-glucosamine <=> Acyl-carrier protein + UDP-3-O-(3-hydroxytetradecanoyl)-N-acetylglucosamine (R04567, EC 2.3.1.129). Catalysed by UDP-N-acetylglucosamine acyltransferase: G655_06575.
Step 2: UDP-3-O-(3-hydroxytetradecanoyl)-N-acetylglucosamine <=> UDP-3-O-(3-hydroxytetradecanoyl)-D-glucosamine. UDP-3-O-(3-hydroxytetradecanoyl)-N-acetylglucosamine + H2O <=> UDP-3-O-(3-hydroxytetradecanoyl)-D-glucosamine + Acetate (R04587, EC 3.5.1.108). Catalysed by UDP-3-O-[3-hydroxymyristoyl] N-acetylglucosamine deacetylase: lpxC (G655_22660).
Step 3: UDP-3-O-(3-hydroxytetradecanoyl)-D-glucosamine <=> UDP-2,3-bis(3-hydroxytetradecanoyl)glucosamine. UDP-3-O-(3-hydroxytetradecanoyl)-D-glucosamine + (3R)-3-Hydroxytetradecanoyl-[acyl-carrier protein] <=> UDP-2,3-bis(3-hydroxytetradecanoyl)glucosamine + Acyl-carrier protein (R04550, EC 2.3.1.191). Catalysed by UDP-3-O-[3-hydroxymyristoyl] glucosamine N-acyltransferase: lpxD (G655_06565).
Step 4: UDP-2,3-bis(3-hydroxytetradecanoyl)glucosamine <=> Lipid X. UDP-2,3-bis(3-hydroxytetradecanoyl)glucosamine + H2O <=> UMP + Lipid X (R04549, EC 3.6.1.54). Catalysed by UDP-2,3-diacylglucosamine hydrolase: G655_16205.
Step 5: UDP-2,3-bis(3-hydroxytetradecanoyl)glucosamine + Lipid X <=> Lipid A disaccharide. UDP-2,3-bis(3-hydroxytetradecanoyl)glucosamine + Lipid X <=> UDP + Lipid A disaccharide (R04606, EC 2.4.1.182). Catalysed by lipid-A-disaccharide synthase: lpxB (G655_06580).
Step 6: Lipid A disaccharide <=> 2,3,2'3'-Tetrakis(3-hydroxytetradecanoyl)-D-glucosaminyl-1,6-beta-D-glucosamine 1,4'-bisphosphate. ATP + Lipid A disaccharide <=> ADP + 2,3,2'3'-Tetrakis(3-hydroxytetradecanoyl)-D-glucosaminyl-1,6-beta-D-glucosamine 1,4'-bisphosphate (R04657, EC 2.7.1.130). Catalysed by tetraacyldisaccharide 4'-kinase: lpxK (G655_09885).
Step 7: 2,3,2'3'-Tetrakis(3-hydroxytetradecanoyl)-D-glucosaminyl-1,6-beta-D-glucosamine 1,4'-bisphosphate <=> 3-Deoxy-D-manno-octulosonyl-lipid IV(A). 2,3,2'3'-Tetrakis(3-hydroxytetradecanoyl)-D-glucosaminyl-1,6-beta-D-glucosamine 1,4'-bisphosphate + CMP-3-deoxy-D-manno-octulosonate <=> 3-Deoxy-D-manno-octulosonyl-lipid IV(A) + CMP (R04658, EC 2.4.99.12). Catalysed by 3-deoxy-D-manno-octulosonic-acid transferase: G655_26290.
Step 8: 3-Deoxy-D-manno-octulosonyl-lipid IV(A) <=> KDO2-lipid IVA. 3-Deoxy-D-manno-octulosonyl-lipid IV(A) + CMP-3-deoxy-D-manno-octulosonate <=> KDO2-lipid IVA + CMP (R05074, EC 2.4.99.13). Catalysed by 3-deoxy-D-manno-octulosonic-acid transferase: G655_26290.
Step 9: KDO2-lipid IVA <=> Lauroyl-KDO2-lipid IV(A). Reaction R05146. No gene is listed for this step.
Step 10: Lauroyl-KDO2-lipid IV(A) <=> KDO2-lipid A. Reaction R05075. No gene is listed for this step.

[Pentose phosphate pathway (Pentose phosphate cycle) (module M00004, partly present)]
Step 1: beta-D-Glucose 6-phosphate <=> D-Glucono-1,5-lactone 6-phosphate. Reaction R02736 (G655_08930, G655_28605), as in step 1 of module M00008. Alternatively: beta-D-Glucose 6-phosphate + NAD+ <=> D-Glucono-1,5-lactone 6-phosphate + NADH + H+ (R10907, EC 1.1.1.363). Catalysed by glucose-6-phosphate 1-dehydrogenase: G655_08930, G655_28605.
Step 2: D-Glucono-1,5-lactone 6-phosphate <=> 6-Phospho-D-gluconate. Reaction R02035 (G655_08935, G655_03685), as in step 2 of module M00008.
Step 3: 6-Phospho-D-gluconate <=> D-Ribulose 5-phosphate. Reaction R01528 or R10221. No gene is listed for this step.
Step 4: D-Ribulose 5-phosphate <=> D-Xylulose 5-phosphate. Reaction R01529 (G655_03070), as in step 4 of module M00007.
Step 5: From the product of step 3: D-Ribulose 5-phosphate <=> D-Ribose 5-phosphate. Reaction R01056. No gene is listed for this step.
Step 6: D-Ribose 5-phosphate + D-Xylulose 5-phosphate <=> Sedoheptulose 7-phosphate + D-Glyceraldehyde 3-phosphate. Reaction R01641 (G655_02775), as in step 3 of module M00007.
Step 7: Sedoheptulose 7-phosphate + D-Glyceraldehyde 3-phosphate <=> D-Erythrose 4-phosphate + D-Fructose 6-phosphate. Reaction R08575. No gene is listed for this step.
Step 8: D-Erythrose 4-phosphate + D-Xylulose 5-phosphate <=> D-Fructose 6-phosphate + D-Glyceraldehyde 3-phosphate. Reaction R01067 (G655_02775), as in step 1 of module M00007.
Step 9: D-Fructose 6-phosphate <=> alpha-D-Glucose 6-phosphate. Reaction R13199 (pgi), as in step 2 of module M00001.
Step 10: alpha-D-Glucose 6-phosphate <=> beta-D-Glucose 6-phosphate (R02739, EC 5.1.3.15, 5.3.1.9). Catalysed by glucose-6-phosphate 1-epimerase: G655_28515; glucose-6-phosphate isomerase: pgi.

[Methionine biosynthesis, aspartate => homoserine => methionine (module M00017, partly present)]
Step 1: L-Aspartate <=> 4-Phospho-L-aspartate. Reaction R00480 (G655_20830), as in step 1 of module M00016.
Step 2: 4-Phospho-L-aspartate <=> L-Aspartate 4-semialdehyde. Reaction R02291 (G655_09210), as in step 2 of module M00016.
Step 3: L-Aspartate 4-semialdehyde <=> L-Homoserine. Reaction R01773 (G655_06110), as in step 3 of module M00018. Alternatively: Reaction R01775 (G655_06110), as in step 3 of module M00018.
Step 4: L-Homoserine <=> O-Succinyl-L-homoserine. Succinyl-CoA + L-Homoserine <=> CoA + O-Succinyl-L-homoserine (R01777, EC 2.3.1.46). Catalysed by homoserine O-acetyltransferase/O-succinyltransferase: metX (G655_01985).
Step 5: O-Succinyl-L-homoserine <=> L-Cystathionine. Reaction R03260. No gene is listed for this step.
Step 6: From the product of step 3: L-Homoserine <=> O-Phospho-L-homoserine. Reaction R01771 (thrH, G655_28885), as in step 4 of module M00018.
Step 7: O-Phospho-L-homoserine <=> L-Cystathionine. Reaction R13363. No gene is listed for this step.
Step 8: L-Cystathionine <=> L-Homocysteine. Reaction R01286. No gene is listed for this step.
Step 9: L-Homocysteine <=> L-Methionine. 5-Methyltetrahydrofolate + L-Homocysteine <=> Tetrahydrofolate + L-Methionine (R00946, EC 2.1.1.13). Catalysed by 5-methyltetrahydrofolate--homocysteine methyltransferase: metH (G655_15930). Alternatively: 5-Methyltetrahydropteroyltri-L-glutamate + L-Homocysteine <=> Tetrahydropteroyltri-L-glutamate + L-Methionine (R04405, EC 2.1.1.14). Catalysed by 5-methyltetrahydropteroyltriglutamate--homocysteine methyltransferase: G655_15470.

[C5 isoprenoid biosynthesis, non-mevalonate pathway (module M00096, partly present)]
Step 1: D-Glyceraldehyde 3-phosphate + Pyruvate <=> 1-Deoxy-D-xylulose 5-phosphate. Pyruvate + D-Glyceraldehyde 3-phosphate <=> 1-Deoxy-D-xylulose 5-phosphate + CO2 (R05636, EC 2.2.1.7). Catalysed by 1-deoxy-D-xylulose-5-phosphate synthase: G655_04460.
